Organism: Mus musculus
Category: Metabolite Pathway / Metabolic

Reactions among these elements
1. Dihydroxyacetone phosphate + NADH => Glycerol 3-phosphate + NAD; enzyme: Glycerol-3-phosphate dehydrogenase [NAD(+)], cytoplasmic (Gpd1)
2. Anteisopentacosanoyl-CoA + Glycerol 3-phosphate => Coenzyme A + LysoPA(a-25:0/0:0); enzyme: Glycerol-3-phosphate acyltransferase (Gpam)
3. LysoPA(a-25:0/0:0) + Isoheneicosanoyl-CoA => Coenzyme A + PA(a-25:0/i-21:0); enzyme: 1-Acyl-sn-glycerol-3-phosphate acyltransferase (Agpat2)
4. PA(a-25:0/i-21:0) + Water => DG(a-25:0/i-21:0/0:0) + Phosphate; enzyme: Phosphatidate phosphatase (Lpin1)
5. DG(a-25:0/i-21:0/0:0) + Isopentadecanoyl-CoA => TG(a-25:0/i-21:0/i-15:0) + Coenzyme A; enzyme: Diacylglycerol O-acyltransferase

Proteins
Glycerol-3-phosphate dehydrogenase [NAD(+)], cytoplasmic (Gpd1, P13707)

Metabolites
Anteisopentacosanoyl-CoA; Coenzyme A; DG(a-25:0/i-21:0/0:0); Dihydroxyacetone phosphate; Glycerol 3-phosphate; Hydrogen Ion; Isoheneicosanoyl-CoA; Isopentadecanoyl-CoA; LysoPA(a-25:0/0:0); NAD; NADH; PA(a-25:0/i-21:0); Phosphate; TG(a-25:0/i-21:0/i-15:0); Water

Summary
A triglyceride (TG, triacylglycerol, TAG, or triacylglyceride) is an ester derived from glycerol and three fatty acids. Triglycerides are the main constituents of body fat in humans and other animals, as well as vegetable fat. They are also present in the blood to enable the bidirectional transference of adipose fat and blood glucose from the liver, and are a major component of human skin oils. (Wikipedia) De novo biosynthesis of triglycerides is also known as the phosphatidic acid pathway, and it is mainly associated with the liver and adipose tissue. All membrane-localized enzymes are coloured dark green in the image. First, dihydroxyacetone phosphate (or glycerone phosphate) from glycolysis is used by the cytosolic enzyme glycerol-3-phosphate dehydrogenase [NAD(+)] to synthesize sn-glycerol 3-phosphate. Second, the mitochondrial outer membrane enzyme glycerol-3-phosphate acyltransferase esterifies an acyl-group to the sn-1 position of sn-glycerol 3-phosphate to form 1-acyl-sn-glycerol 3-phosphate (lysophosphatidic acid or LPA). The next three steps are localized to the endoplasmic reticulum membrane. The enzyme 1-acyl-sn-glycerol-3-phosphate acyltransferase converts LPA into phosphatidic acid (1,2-diacyl-sn-glycerol 3-phosphate) by esterifying an acyl-group to the sn-2 position of the glycerol backbone. Next, magnesium-dependent phosphatidate phosphatase catalyzes the conversion of phosphatidic acid into diacylglycerol. Last, the enzyme diacylglycerol O-acyltransferase synthesizes triacylglycerol from diacylglycerol and a fatty acyl-CoA.

References
PMID 3027100, PMID 3755721, PMID 3015943, PMID 1721057, PMID 16682971, PMID 16141072, PMID 9299423, PMID 14656967, PMID 15367102, PMID 11792863, PMID 11138012, PMID 9789033

Pathway: De Novo Triacylglycerol Biosynthesis TG(a-25:0/i-21:0/i-15:0) (SMP0147256)